Butanoate metabolism in Kosakonia sacchari SP1
Subsystem of KBase model GCF_000300455.3, a genome-scale metabolic model of Kosakonia sacchari SP1. It holds 5 reactions and 5 genes.
The model file names no subsystems; reactions are grouped by the subsystem or pathway that their identifiers have in BiGG, VMH, KEGG or MetaCyc, so a group may be only a fragment of its pathway.

1. (R,R)-Butane-2,3-diol:NAD+ oxidoreductase, EC 1.1.1.4
   NAD + BDOH ⇌ NADH + H+ + ACTN  (cytosol)
   Genes: C813_RS26460

2. Acetoin:NAD+ oxidoreductase, EC 1.1.1.-, 1.1.1.304, 1.1.1.5
   NAD + ACTN ⇌ NADH + H+ + DTYL  (cytosol)
   Genes: C813_RS26460

3. Acetoacetate:CoA ligase (AMP-forming), EC 6.2.1.16
   ATP + CoA + Acetoacetate → PPi + AMP + H+ + Acetoacetyl-CoA  (cytosol)
   Genes: fadD [C813_RS32590] and C813_RS26495

4. butanoyl-CoA:phosphate butanoyltransferase, EC 2.3.1.19
   Phosphate + Butyryl-CoA ⇌ CoA + Butanoylphosphate  (cytosol)
   Genes: C813_RS35495

5. ATP:butanoate 1-phosphotransferase, EC 2.7.2.7
   ATP + Butyrate ⇌ ADP + Butanoylphosphate  (cytosol)
   Genes: buk [C813_RS35500]